Succinivibrio_dextrinosolvens (ChildrenGutMicrobialGEMs): Glycerophospholipid metabolism
Organism: Succinivibrio dextrinosolvens
3 reactions.

reaction | equation | compartment | EC | gene rule | PMID
rxn00612: sn-Glycerol-3-phosphate:NADP+ 2-oxidoreductase | Glycerol-3-phosphate + NADP ⇌ H+ + NADPH + Glycerone-phosphate | cytosol | 1.1.1.261 | - | -
rxn00611: sn-Glycerol-3-phosphate:NAD+ 2-oxidoreductase | Glycerol-3-phosphate + NAD ⇌ H+ + NADH + Glycerone-phosphate | cytosol | 1.1.1.261 | - | -
rxn00621: CTP:sn-glycerol-3-phosphate cytidylyltransferase | Glycerol-3-phosphate + CTP ⇌ PPi + CDPglycerol | cytosol | 2.7.7.39 | - | -